UMP biosynthesis II in an organism or community that the file does not name
Subsystem of GCA_000828055.2 (dienerlab/2026_strain_course), a genome-scale metabolic model of an organism or community that the file does not name. It holds 8 reactions and 8 genes.

1. hydrogen-carbonate:L-glutamine amido-ligase (ADP-forming, carbamate-phosphorylating), EC 6.3.5.5
   H2O + 2 ATP + L-Glutamine + H2CO3 → Phosphate + 2 H+ + 2 ADP + L-Glutamate + Carbamoylphosphate  (cytosol)
   Genes: CP010523_2_4339 and CP010523_2_4340

2. Carbamoyl-phosphate:L-aspartate carbamoyltransferase, EC 2.1.3.2
   Carbamoylphosphate + L-Aspartate ⇌ Phosphate + H+ + N-Carbamoyl-L-aspartate  (cytosol)
   Genes: CP010523_2_4588 or CP010523_2_4589

3. (S)-Dihydroorotate amidohydrolase, EC 3.5.2.3
   H2O + S-Dihydroorotate ⇌ H+ + N-Carbamoyl-L-aspartate  (cytosol)
   Genes: CP010523_2_3302

4. rxn07456, EC 6.3.5.5
   NH3 + 2 ATP + H2CO3 → Phosphate + 2 H+ + 2 ADP + Carbamoylphosphate  (cytosol)
   Genes: CP010523_2_4339 and CP010523_2_4340

5. (S)-dihydroorotate:quinone oxidoreductase, EC 1.3.5.2
   S-Dihydroorotate + Ubiquinone-8 → Orotate + Ubiquinol-8  (cytosol)
   Genes: CP010523_2_3407

6. Orotidine-5'-phosphate:diphosphate phospho-alpha-D-ribosyl-transferase, EC 2.4.2.10
   PRPP + Orotate → PPi + H+ + Orotidylic acid  (cytosol)
   Genes: CP010523_2_121

7. orotidine-5'-phosphate carboxy-lyase (UMP-forming), EC 4.1.1.23
   H+ + Orotidylic acid → CO2 + UMP  (cytosol)
   Genes: CP010523_2_2999

8. 5-fluorouridine monophosphate:diphosphate phospho-alpha-D-ribosyl-transferase, EC 2.4.2.10
   PRPP + 5-FU → PPi + 5-Fluorouridine monophosphate  (cytosol)
   Genes: CP010523_2_121